Methionine and cysteine metabolism in Streptococcus mutans TCI 234
Subsystem of AGORA2 Streptococcus mutans TCI 234, a genome-scale metabolic model of Streptococcus mutans TCI 234, version 2.01. It holds 25 reactions and 25 genes.

- Acetyl-CoA + L-homoserine ⇌ O-Acetyl-L-homoserine + CoA in the cytosol. homoserine O-trans-acetylase (EC 2.3.1.31), encoded by KAI_RS0102950.
- O-Acetyl-L-homoserine + Hydrogen sulfide → Acetate + H+ + L-homocysteine in the cytosol. O-acetylhomoserine (thiol)-lyase (EC 2.5.1.49), encoded by KAI_RS0105150.
- O-Acetyl-L-homoserine + Reduced thioredoxin + thiosulfate(2-) ⇌ Acetate + H+ + L-homocysteine + Sulfite + Oxidized thioredoxin in the cytosol. O-Acetyl-L-homoserine acetate-lyase (EC 2.5.1.49), encoded by KAI_RS0105150.
- O-Acetyl-L-serine + Reduced thioredoxin + thiosulfate(2-) ⇌ Acetate + L-cysteine + H+ + Sulfite + Oxidized thioredoxin in the cytosol. cysteine synthase (Thiosulfate) (EC 2.5.1.47), encoded by KAI_RS0102170.
- L-cysteine + H2O → Hydrogen sulfide + Ammonium + Pyruvate in the cytosol. Cysteine Desulfhydrase (EC 4.4.1.1), encoded by KAI_RS0106430 or WP_032508131.1.
- O-Acetyl-L-serine + Hydrogen sulfide → Acetate + L-cysteine + H+ in the cytosol. cysteine synthase (EC 2.5.1.47), encoded by KAI_RS0102170.
- O-Acetyl-L-homoserine + L-cysteine → Acetate + L-cystathionine + H+ in the cytosol. O-Acetyl-L-homoserine succinate-lyase (adding cysteine) (EC 2.5.1.48), encoded by KAI_RS0107330 or WP_019319246.1.
- L-cystathionine + H2O → L-homocysteine + Ammonium + Pyruvate in the cytosol. cystathionine b-lyase (EC 4.4.1.8), encoded by KAI_RS0106430 or WP_032508131.1.
- S-Adenosyl-L-homocysteine + H2O ⇌ Adenosine + L-homocysteine in the cytosol. Adenosylhomocysteinase (EC 3.3.1.1), encoded by I6L88_RS00675.
- S-Adenosyl-L-methionine + L-homocysteine → S-Adenosyl-L-homocysteine + H+ + L-methionine in the cytosol. homocysteine S-methyltransferase (EC 2.1.1.10), encoded by mmuM or KAI_RS0104170.
- 5 Methyltetrahydropteroyltri L glutamate + S-Adenosyl-L-homocysteine + H+ ⇌ S-Adenosyl-L-methionine + Tetrahydropteroyltri L glutamate in the cytosol. Methyltransferase (EC 2.1.1.-), encoded by KAI_RS0106470 or WP_002262021.1 or KAI_RS0103860.
- 3 S-Adenosyl-L-methionine ⇌ 3 5-Methylthioadenosine + 4 H+ + Nicotianamine in the cytosol. S-adenosyl-L-methionine:S-adenosyl-L-methionine 3-amino-3-carboxypropyltransferase, encoded by KAI_RS0102170.
- S-Adenosyl-L-homocysteine + H2O ⇌ Adenine + S-Ribosyl-L-homocysteine in the cytosol. S-adenosylhomocysteine nucleosidase reversible (EC 3.2.2.9), encoded by KAI_RS0107120 and KAI_RS0107120.
- S-Ribosyl-L-homocysteine → 4,5-dihydroxy-2,3-pentanedione + L-homocysteine in the cytosol. S-ribosylhomocysteine cleavage enzyme (EC 4.4.1.21), encoded by WP_002264383.1 or KAI_RS0102075.
- L-homocysteine + S-Methyl-L-methionine → H+ + 2 L-methionine in the cytosol. Homocysteine Methyltransferase (EC 2.1.1.10), encoded by KAI_RS0104170 or mmuM.
- ATP + H2O + L-methionine → S-Adenosyl-L-methionine + phosphate + Diphosphate in the cytosol. Methionine Adenosyltransferase (EC 2.5.1.6), encoded by KAI_RS0106865.
- L-Methionine Sulfoxide + Reduced thioredoxin ⇌ H2O + L-methionine + Oxidized thioredoxin in the cytosol. L-methionine-S-oxide reductase, reversible (EC 1.8.4.13, 1.8.4.14), encoded by KAI_RS0107075.
- 5 Methyltetrahydropteroyltri L glutamate + L-homocysteine → L-methionine + Tetrahydropteroyltri L glutamate in the cytosol. 5 methyltetrahydropteroyltriglutamate homocysteine S methyltransferase (EC 2.1.1.14), encoded by KAI_RS0103860 or WP_002262021.1 or KAI_RS0106470.
- 3-Sulfolactate ⇌ H+ + Pyruvate + Sulfite in the cytosol. 3-sulfolactate bisulfite-lyase, encoded by KAI_RS0106985 or WP_002262786.1.
- L-cysteine + O-Succinyl-L-homoserine ⇌ L-cystathionine + H+ + Succinate in the cytosol. O-succinylhomoserine lyase reversible (EC 4.2.99.9), encoded by WP_019319246.1 or KAI_RS0107330.
- Hydrogen sulfide + O-Succinyl-L-homoserine → H+ + L-homocysteine + Succinate in the cytosol. O-succinylhomoserine lyase (H2S), irreversible (EC 4.2.99.9), encoded by KAI_RS0105150.
- L-homoserine + Succinyl-CoA → CoA + O-Succinyl-L-homoserine in the cytosol. homoserine O-succinyltransferase (EC 2.3.1.46), encoded by WP_002265202.1 or KAI_RS0106385.
- H2O + O-Succinyl-L-homoserine → 2-Oxobutanoate + H+ + Ammonium + Succinate in the cytosol. O-succinylhomoserine lyase (elimination), encoded by KAI_RS0107330 or WP_019319246.1.
- 3-Mercaptolactate + NAD+ ⇌ H+ + 3-mercaptopyruvate + NADH in the cytosol. 3-Mercaptolactate:NAD+ Oxidoreductase (EC 1.1.1.27), encoded by KAI_RS0104895 or I6L88_RS03870.
- Acetyl-CoA + L-serine → O-Acetyl-L-serine + CoA in the cytosol. Serine acetyltransferase (EC 2.3.1.30), encoded by KAI_RS0100630.